A KEGG organism pathway
Organism: Paenibacillus sp. FSL R5-0345 (Prokaryotes > Bacteria > Bacilli > Paenibacillus)
Genes are placed on KEGG's reference pathway by orthology. The organism may not use every step.

Reaction sequence 1:
1. Acetyl-[acyl-carrier protein] + Malonyl-[acyl-carrier protein] => Acetoacetyl-[acp]. Acetyl-[acyl-carrier protein] + Malonyl-[acyl-carrier protein] <=> Acetoacetyl-[acp] + CO2 + Acyl-carrier protein (R04355, EC 2.3.1.179). Catalysed by 3-oxoacyl-[acyl-carrier-protein] synthase II: R50345_13060, R50345_13625.
2. Acetoacetyl-[acp] => (3R)-3-Hydroxybutanoyl-[acyl-carrier protein]. (3R)-3-Hydroxybutanoyl-[acyl-carrier protein] + NADP+ <=> Acetoacetyl-[acp] + NADPH + H+ (R04533, EC 1.1.1.100). Catalysed by 3-oxoacyl-[acyl-carrier protein] reductase: R50345_11115, R50345_11900, R50345_13615, R50345_15200, R50345_18510, R50345_19715.
3. (3R)-3-Hydroxybutanoyl-[acyl-carrier protein] => But-2-enoyl-[acyl-carrier protein]. (3R)-3-Hydroxybutanoyl-[acyl-carrier protein] <=> But-2-enoyl-[acyl-carrier protein] + H2O (R04428, EC 4.2.1.59). Catalysed by 3-hydroxyacyl-[acyl-carrier-protein] dehydratase: R50345_28715.
4. But-2-enoyl-[acyl-carrier protein] => Butyryl-[acp]. Butyryl-[acp] + NAD+ <=> But-2-enoyl-[acyl-carrier protein] + NADH + H+ (R04429, EC 1.3.1.9). Catalysed by enoyl-[acyl-carrier protein] reductase / trans-2-enoyl-CoA reductase (NAD+): R50345_13035, R50345_24000.
5. Butyryl-[acp] + Malonyl-[acyl-carrier protein] => 3-Oxohexanoyl-[acp]. Butyryl-[acp] + Malonyl-[acyl-carrier protein] <=> 3-Oxohexanoyl-[acp] + CO2 + Acyl-carrier protein (R04952, EC 2.3.1.179). Catalysed by 3-oxoacyl-[acyl-carrier-protein] synthase II: R50345_13060, R50345_13625.
6. 3-Oxohexanoyl-[acp] => (3R)-3-Hydroxyhexanoyl-[acyl-carrier protein]. (3R)-3-Hydroxyhexanoyl-[acyl-carrier protein] + NADP+ <=> 3-Oxohexanoyl-[acp] + NADPH + H+ (R04953, EC 1.1.1.100). Catalysed by 3-oxoacyl-[acyl-carrier protein] reductase: R50345_11115, R50345_11900, R50345_13615, R50345_15200, R50345_18510, R50345_19715.
7. (3R)-3-Hydroxyhexanoyl-[acyl-carrier protein] => trans-Hex-2-enoyl-[acp]. (3R)-3-Hydroxyhexanoyl-[acyl-carrier protein] <=> trans-Hex-2-enoyl-[acp] + H2O (R04954, EC 4.2.1.59). Catalysed by 3-hydroxyacyl-[acyl-carrier-protein] dehydratase: R50345_28715.
8. trans-Hex-2-enoyl-[acp] => Hexanoyl-[acp]. Hexanoyl-[acp] + NAD+ <=> trans-Hex-2-enoyl-[acp] + NADH + H+ (R04955, EC 1.3.1.9). Catalysed by enoyl-[acyl-carrier protein] reductase / trans-2-enoyl-CoA reductase (NAD+): R50345_13035, R50345_24000.
9. Hexanoyl-[acp] + Malonyl-[acyl-carrier protein] => 3-Oxooctanoyl-[acp]. Hexanoyl-[acp] + Malonyl-[acyl-carrier protein] <=> 3-Oxooctanoyl-[acp] + CO2 + Acyl-carrier protein (R04957, EC 2.3.1.179). Catalysed by 3-oxoacyl-[acyl-carrier-protein] synthase II: R50345_13060, R50345_13625.
10. 3-Oxooctanoyl-[acp] => (3R)-3-Hydroxyoctanoyl-[acyl-carrier protein]. (3R)-3-Hydroxyoctanoyl-[acyl-carrier protein] + NADP+ <=> 3-Oxooctanoyl-[acp] + NADPH + H+ (R04536, EC 1.1.1.100). Catalysed by 3-oxoacyl-[acyl-carrier protein] reductase: R50345_11115, R50345_11900, R50345_13615, R50345_15200, R50345_18510, R50345_19715.
11. (3R)-3-Hydroxyoctanoyl-[acyl-carrier protein] => trans-Oct-2-enoyl-[acp]. (3R)-3-Hydroxyoctanoyl-[acyl-carrier protein] <=> trans-Oct-2-enoyl-[acp] + H2O (R04537, EC 4.2.1.59). Catalysed by 3-hydroxyacyl-[acyl-carrier-protein] dehydratase: R50345_28715.
12. trans-Oct-2-enoyl-[acp] => Octanoyl-[acp]. Octanoyl-[acp] + NAD+ <=> trans-Oct-2-enoyl-[acp] + NADH + H+ (R04958, EC 1.3.1.9). Catalysed by enoyl-[acyl-carrier protein] reductase / trans-2-enoyl-CoA reductase (NAD+): R50345_13035, R50345_24000.
13. Octanoyl-[acp] + Malonyl-[acyl-carrier protein] => 3-Oxodecanoyl-[acp]. Octanoyl-[acp] + Malonyl-[acyl-carrier protein] <=> 3-Oxodecanoyl-[acp] + CO2 + Acyl-carrier protein (R04960, EC 2.3.1.179). Catalysed by 3-oxoacyl-[acyl-carrier-protein] synthase II: R50345_13060, R50345_13625.
14. 3-Oxodecanoyl-[acp] => (3R)-3-Hydroxydecanoyl-[acyl-carrier protein]. (3R)-3-Hydroxydecanoyl-[acyl-carrier protein] + NADP+ <=> 3-Oxodecanoyl-[acp] + NADPH (R04534, EC 1.1.1.100). Catalysed by 3-oxoacyl-[acyl-carrier protein] reductase: R50345_11115, R50345_11900, R50345_13615, R50345_15200, R50345_18510, R50345_19715.
15. (3R)-3-Hydroxydecanoyl-[acyl-carrier protein] => trans-Dec-2-enoyl-[acp]. (3R)-3-Hydroxydecanoyl-[acyl-carrier protein] <=> trans-Dec-2-enoyl-[acp] + H2O (R04535, EC 4.2.1.59). Catalysed by 3-hydroxyacyl-[acyl-carrier-protein] dehydratase: R50345_28715.
16. trans-Dec-2-enoyl-[acp] => Decanoyl-[acp]. Decanoyl-[acp] + NAD+ <=> trans-Dec-2-enoyl-[acp] + NADH + H+ (R04961, EC 1.3.1.9). Catalysed by enoyl-[acyl-carrier protein] reductase / trans-2-enoyl-CoA reductase (NAD+): R50345_13035, R50345_24000.
17. Decanoyl-[acp] + Malonyl-[acyl-carrier protein] => 3-Oxododecanoyl-[acp]. Decanoyl-[acp] + Malonyl-[acyl-carrier protein] <=> 3-Oxododecanoyl-[acp] + CO2 + Acyl-carrier protein (R04963, EC 2.3.1.179). Catalysed by 3-oxoacyl-[acyl-carrier-protein] synthase II: R50345_13060, R50345_13625.
18. 3-Oxododecanoyl-[acp] => (3R)-3-Hydroxydodecanoyl-[acyl-carrier protein]. (3R)-3-Hydroxydodecanoyl-[acyl-carrier protein] + NADP+ <=> 3-Oxododecanoyl-[acp] + NADPH + H+ (R04964, EC 1.1.1.100). Catalysed by 3-oxoacyl-[acyl-carrier protein] reductase: R50345_11115, R50345_11900, R50345_13615, R50345_15200, R50345_18510, R50345_19715.
19. (3R)-3-Hydroxydodecanoyl-[acyl-carrier protein] => trans-Dodec-2-enoyl-[acp]. (3R)-3-Hydroxydodecanoyl-[acyl-carrier protein] <=> trans-Dodec-2-enoyl-[acp] + H2O (R04965, EC 4.2.1.59). Catalysed by 3-hydroxyacyl-[acyl-carrier-protein] dehydratase: R50345_28715.
20. trans-Dodec-2-enoyl-[acp] => Dodecanoyl-[acyl-carrier protein]. Dodecanoyl-[acyl-carrier protein] + NAD+ <=> trans-Dodec-2-enoyl-[acp] + NADH + H+ (R04724, EC 1.3.1.9). Catalysed by enoyl-[acyl-carrier protein] reductase / trans-2-enoyl-CoA reductase (NAD+): R50345_13035, R50345_24000.
21. Dodecanoyl-[acyl-carrier protein] + Malonyl-[acyl-carrier protein] => 3-Oxotetradecanoyl-[acp]. Dodecanoyl-[acyl-carrier protein] + Malonyl-[acyl-carrier protein] <=> 3-Oxotetradecanoyl-[acp] + CO2 + Acyl-carrier protein (R04726, EC 2.3.1.179). Catalysed by 3-oxoacyl-[acyl-carrier-protein] synthase II: R50345_13060, R50345_13625.
22. 3-Oxotetradecanoyl-[acp] => (3R)-3-Hydroxytetradecanoyl-[acyl-carrier protein]. (3R)-3-Hydroxytetradecanoyl-[acyl-carrier protein] + NADP+ <=> 3-Oxotetradecanoyl-[acp] + NADPH + H+ (R04566, EC 1.1.1.100). Catalysed by 3-oxoacyl-[acyl-carrier protein] reductase: R50345_11115, R50345_11900, R50345_13615, R50345_15200, R50345_18510, R50345_19715.
23. (3R)-3-Hydroxytetradecanoyl-[acyl-carrier protein] => trans-Tetradec-2-enoyl-[acp]. (3R)-3-Hydroxytetradecanoyl-[acyl-carrier protein] <=> trans-Tetradec-2-enoyl-[acp] + H2O (R04568, EC 4.2.1.59). Catalysed by 3-hydroxyacyl-[acyl-carrier-protein] dehydratase: R50345_28715.
24. trans-Tetradec-2-enoyl-[acp] => Tetradecanoyl-[acp]. Tetradecanoyl-[acp] + NAD+ <=> trans-Tetradec-2-enoyl-[acp] + NADH + H+ (R04966, EC 1.3.1.9). Catalysed by enoyl-[acyl-carrier protein] reductase / trans-2-enoyl-CoA reductase (NAD+): R50345_13035, R50345_24000.
25. Tetradecanoyl-[acp] + Malonyl-[acyl-carrier protein] => 3-Oxohexadecanoyl-[acp]. Tetradecanoyl-[acp] + Malonyl-[acyl-carrier protein] <=> 3-Oxohexadecanoyl-[acp] + CO2 + Acyl-carrier protein (R04968, EC 2.3.1.179). Catalysed by 3-oxoacyl-[acyl-carrier-protein] synthase II: R50345_13060, R50345_13625.
26. 3-Oxohexadecanoyl-[acp] => (3R)-3-Hydroxypalmitoyl-[acyl-carrier protein]. (3R)-3-Hydroxypalmitoyl-[acyl-carrier protein] + NADP+ <=> 3-Oxohexadecanoyl-[acp] + NADPH + H+ (R04543, EC 1.1.1.100). Catalysed by 3-oxoacyl-[acyl-carrier protein] reductase: R50345_11115, R50345_11900, R50345_13615, R50345_15200, R50345_18510, R50345_19715.
27. (3R)-3-Hydroxypalmitoyl-[acyl-carrier protein] => trans-Hexadec-2-enoyl-[acp]. (3R)-3-Hydroxypalmitoyl-[acyl-carrier protein] <=> trans-Hexadec-2-enoyl-[acp] + H2O (R04544, EC 4.2.1.59). Catalysed by 3-hydroxyacyl-[acyl-carrier-protein] dehydratase: R50345_28715.
28. trans-Hexadec-2-enoyl-[acp] => Hexadecanoyl-[acp]. Hexadecanoyl-[acp] + NAD+ <=> trans-Hexadec-2-enoyl-[acp] + NADH + H+ (R04969, EC 1.3.1.9). Catalysed by enoyl-[acyl-carrier protein] reductase / trans-2-enoyl-CoA reductase (NAD+): R50345_13035, R50345_24000.

Reaction sequence 2 (genes listed for only part of it):
1. Acetyl-CoA => Malonyl-CoA. ATP + Acetyl-CoA + HCO3- <=> ADP + Orthophosphate + Malonyl-CoA (R00742, EC 6.4.1.2). Catalysed by acetyl-CoA carboxylase, biotin carboxylase subunit: R50345_21570; acetyl-CoA carboxylase carboxyl transferase subunit alpha: R50345_09595; acetyl-CoA carboxylase carboxyl transferase subunit beta: R50345_09590; acetyl-CoA carboxylase biotin carboxyl carrier protein: R50345_21575.
2. Malonyl-CoA => Malonyl-[acyl-carrier protein]. Malonyl-CoA + Acyl-carrier protein <=> CoA + Malonyl-[acyl-carrier protein] (R01626, EC 2.3.1.39). Catalysed by [acyl-carrier-protein] S-malonyltransferase: R50345_13610.
3. From the substrate of step 1: Acetyl-CoA => Acetyl-[acyl-carrier protein]. Reaction R01624. No gene is listed for this step.
4. Acetyl-[acyl-carrier protein] + Malonyl-[acyl-carrier protein] => Acetoacetyl-[acp]. Reaction R04355 (R50345_13060, R50345_13625), as in step 1 of reaction sequence 1.
  Alternative to steps 3-4: Acetyl-CoA + Malonyl-[acyl-carrier protein] => Acetoacetyl-[acp]. Acetyl-CoA + Malonyl-[acyl-carrier protein] <=> Acetoacetyl-[acp] + CoA + CO2 (R10707, EC 2.3.1.180). Catalysed by 3-oxoacyl-[acyl-carrier-protein] synthase III: R50345_13605, R50345_25990, R50345_26850.

Further reactions:
  3-Oxohexanoyl-CoA <=> Butanoyl-CoA + Acetyl-CoA. Acetyl-CoA + Butanoyl-CoA <=> CoA + 3-Oxohexanoyl-CoA (R01177, EC 2.3.1.9). Catalysed by acetyl-CoA C-acetyltransferase: R50345_06455.
  Acetoacetyl-CoA <=> Acetyl-CoA. 2 Acetyl-CoA <=> CoA + Acetoacetyl-CoA (R00238, EC 2.3.1.9). Catalysed by acetyl-CoA C-acetyltransferase: R50345_06455.
  Hexadecanoyl-[acp] => 3-Oxostearoyl-[acp]. Hexadecanoyl-[acp] + Malonyl-[acyl-carrier protein] <=> 3-Oxostearoyl-[acp] + Acyl-carrier protein + CO2 (R07762, EC 2.3.1.179). Catalysed by 3-oxoacyl-[acyl-carrier-protein] synthase II: R50345_13060, R50345_13625.
  3-Oxostearoyl-[acp] => (3R)-3-Hydroxyoctadecanoyl-[acyl-carrier protein]. 3-Oxostearoyl-[acp] + NADPH + H+ <=> (3R)-3-Hydroxyoctadecanoyl-[acyl-carrier protein] + NADP+ (R07763, EC 1.1.1.100). Catalysed by 3-oxoacyl-[acyl-carrier protein] reductase: R50345_11115, R50345_11900, R50345_13615, R50345_15200, R50345_18510, R50345_19715.
  (3R)-3-Hydroxyoctadecanoyl-[acyl-carrier protein] => (2E)-Octadecenoyl-[acp]. (3R)-3-Hydroxyoctadecanoyl-[acyl-carrier protein] <=> (2E)-Octadecenoyl-[acp] + H2O (R07764, EC 2.3.1.-, 4.2.1.-). Catalysed by 3-hydroxyacyl-[acyl-carrier-protein] dehydratase: R50345_28715.

The pathway described above: Fatty acid metabolism - Paenibacillus sp. FSL R5-0345
KEGG pathway paef01212
Class: Pathway map

Modules complete in this genome:
  Fatty acid biosynthesis, initiation (M00082)
  Fatty acid biosynthesis, elongation (M00083)

Related pathways:
  Citrate cycle (TCA cycle)
